A KEGG organism pathway
Organism: Aggregatibacter actinomycetemcomitans 624 (Prokaryotes > Bacteria > other Gammaproteobacteria > Aggregatibacter)
Projected from a reference pathway through KEGG orthologs, so not all of it need apply to this organism.

[Reactions]
* dTDP-glucose => dTDP-4-oxo-6-deoxy-D-glucose. dTDP-glucose <=> dTDP-4-oxo-6-deoxy-D-glucose + H2O (R06513, EC 4.2.1.46). Catalysed by dTDP-glucose 4,6-dehydratase: ACT75_10180.
* 1D-myo-Inositol 3-phosphate => myo-Inositol. 1D-myo-Inositol 3-phosphate + H2O <=> myo-Inositol + Orthophosphate (R01187, EC 3.1.3.25). Catalysed by myo-inositol-1(or 4)-monophosphatase: ACT75_01120, ACT75_09190.
* myo-Inositol => 2,4,6/3,5-Pentahydroxycyclohexanone. myo-Inositol + NAD+ <=> 2,4,6/3,5-Pentahydroxycyclohexanone + NADH + H+ (R01183, EC 1.1.1.18). Catalysed by myo-inositol 2-dehydrogenase / D-chiro-inositol 1-dehydrogenase: ACT75_09635.

Name of this pathway: Streptomycin biosynthesis - Aggregatibacter actinomycetemcomitans 624
KEGG pathway aact00521
Class: Metabolism > Biosynthesis of other secondary metabolites
